One subsystem of ModelinRefCondition_indole_c (bgoli/cbmpy-dev), a genome-scale metabolic model of an organism or community that the file does not name: 6 reactions.
The model file names no subsystems; reactions are grouped by the subsystem or pathway that their identifiers have in BiGG, VMH, KEGG or MetaCyc, so a group may be only a fragment of its pathway.

- H+ + L-Glutamate -> CO2 + 4-Aminobutanoate in the cytosol. Glutamate Decarboxylase (EC 4.1.1.15), no gene assigned.
- H2O + NADP+ + L-Glutamate <-> H+ + NADPH + 2-Oxoglutarate + Ammonium in the cytosol. glutamate dehydrogenase (NADP) (EC 1.4.1.13, 1.4.1.3, 1.4.1.4), no gene assigned.
- H+ + NADH + 2-Oxoglutarate + L-Glutamine -> NAD+ + 2 L-Glutamate in the cytosol. glutamate synthase (NADH2) (EC 1.4.1.14), no gene assigned.
- ATP + L-Glutamate + Ammonium -> ADP + H+ + Phosphate + L-Glutamine in the cytosol. glutamine synthetase (EC 6.3.1.2), no gene assigned.
- H2O + L-Glutamine -> L-Glutamate + Ammonium in the cytosol. glutaminase (EC 1.4.1.13, 1.4.7.1, 3.5.1.2), no gene assigned.
- ATP + H2O + L-Glutamine + L-Glutamyl-tRNA(Gln) -> ADP + H+ + Phosphate + L-Glutamate + L-Glutaminyl-tRNA(Gln) in the cytosol. glutamyl-tRNA(Gln) amidotransferase (EC 6.3.5.7), no gene assigned.

Subsystem: Glutamate metabolism